ARGSYN-SUCC-PWY in an organism or community that the file does not name
Subsystem of GCA_013304445.1 (dienerlab/2026_strain_course), a genome-scale metabolic model of an organism or community that the file does not name. It holds 5 reactions and 7 genes.

reaction | equation | compartment | EC | gene rule | PMID
hydrogen-carbonate:L-glutamine amido-ligase (ADP-forming, carbamate-phosphorylating) | H2O + 2 ATP + L-Glutamine + H2CO3 -> Phosphate + 2 H+ + 2 ADP + L-Glutamate + Carbamoylphosphate | cytosol | 6.3.5.5 | (JAAITA010000002_1_182 or JAAITA010000018_1_32) and JAAITA010000002_1_183 | -
N2-succinyl-L-ornithine:2-oxoglutarate 5-aminotransferase | 2-Oxoglutarate + N2-Succinyl-L-ornithine <-> L-Glutamate + N-Succinyl-L-glutamate 5-semialdehyde | cytosol | 2.6.1.81 | JAAITA010000002_1_233 or JAAITA010000003_1_11 | -
L-Citrulline:L-aspartate ligase (AMP-forming) | ATP + L-Aspartate + Citrulline -> PPi + 2 H+ + AMP + L-Argininosuccinate | cytosol | 6.3.4.5 | JAAITA010000002_1_237 | -
2-(Nomega-L-arginino)succinate arginine-lyase (fumarate-forming) | L-Argininosuccinate <-> Fumarate + L-Arginine | cytosol | 4.3.2.1 | JAAITA010000012_1_88 | -
rxn07456 | NH3 + 2 ATP + H2CO3 -> Phosphate + 2 H+ + 2 ADP + Carbamoylphosphate | cytosol | 6.3.5.5 | (JAAITA010000002_1_182 or JAAITA010000018_1_32) and JAAITA010000002_1_183 | -